Terpenoid backbone biosynthesis in Limosilactobacillus reuteri
Subsystem of Lactobacillus reuteri strain 107j (Tjmoutinho/Lactobacillus), a genome-scale metabolic model of Limosilactobacillus reuteri. It holds 9 reactions and 8 genes.
The model file names no subsystems; reactions are grouped by the subsystem or pathway that their identifiers have in BiGG, VMH, KEGG or MetaCyc, so a group may be only a fragment of its pathway.

1. ATP:(R)-mevalonate 5-phosphotransferase (rxn01607_c), EC 2.7.1.36
   ATP + Mevalonic acid <-> ADP + H+ + 5-phosphomevalonate  (cytosol)
   Genes: 1598_._332_._peg_._1923 or 1598_._332_._peg_._1916

2. ATP:(R)-5-phosphomevalonate phosphotransferase (rxn02322_c), EC 2.7.4.2
   ATP + H+ + 5-phosphomevalonate <-> ADP + 5-diphosphomevalonate  (cytosol)
   Genes: 1598_._332_._peg_._1921

3. ATP:(R)-5-diphosphomevalonate carboxy-lyase (adding ATP; isopentenyl-diphosphate-forming) (rxn00829_c), EC 4.1.1.33
   ATP + 5-diphosphomevalonate -> ADP + Phosphate + CO2 + Isopentenyldiphosphate  (cytosol)
   Genes: 1598_._332_._peg_._1922

4. Isopentenyl-diphosphate delta3-delta2-isomerase (rxn00830_c), EC 5.3.3.2
   Isopentenyldiphosphate <-> DMAPP  (cytosol)
   Genes: 1598_._332_._peg_._1920

5. Dimethylallyl-diphosphate:isopentenyl-diphosphate (rxn01213_c), EC 2.5.1.1
   Isopentenyldiphosphate + DMAPP -> PPi + H+ + Geranyldiphosphate  (cytosol)
   Genes: 1598_._332_._peg_._376

6. Geranyl-diphosphate:isopentenyl-diphosphate geranyltrans-transferase (rxn01466_c), EC 2.5.1.10
   Isopentenyldiphosphate + Geranyldiphosphate -> PPi + H+ + Farnesyldiphosphate  (cytosol)
   Genes: 1598_._332_._peg_._376 or 1598_._332_._peg_._376

7. Undecaprenyl diphosphate synthase (rxn09345_c), EC 2.5.1.31
   8 Isopentenyldiphosphate + Farnesyldiphosphate <-> 8 PPi + 8 H+ + Bactoprenyl diphosphate  (cytosol)
   Genes: 1598_._332_._peg_._90

8. (2E,6E)-farnesyl-diphosphate:isopentenyl-diphosphate farnesyltranstransferase (adding 3 isopentenyl units) (rxn13477_c), EC 2.5.1.83
   3 Isopentenyldiphosphate + Farnesyldiphosphate -> 3 PPi + 3 H+ + all-trans-Hexaprenyl diphosphate  (cytosol)

9. (R)-Mevalonate:NAD+ oxidoreductase (CoA-acetylating) (rxn01500_c), EC 1.1.1.88
   2 NAD + CoA + Mevalonic acid <-> 2 NADH + 2 H+ + HMG-CoA  (cytosol)
   Genes: 1598_._332_._peg_._1508